One subsystem of Path2Models BMID000000140534, a genome-scale metabolic model of Bacillus selenitireducens (strain ATCC 700615 / DSM 15326 / MLS10): 1 reaction and 1 gene.
The model assigns no subsystems; reactions are grouped by the KEGG pathway of their KEGG reaction, so a group may be only a fragment of its pathway. Arrows are two-way because the pipeline did not curate directions.

reaction | equation | compartment | EC | gene rule | PMID
Aldehyde:NAD+ oxidoreductase | H2O + perillyl aldehyde + NAD(+) <-> 2 H(+) + NADH(2-) + perillate | intracellular | 1.2.1.3 | Bsel_2781 | -

Subsystem: Limonene and pinene degradation